One subsystem of CLasA4_M15 (cristalzucsd/Liberibacter), a genome-scale metabolic model of an organism or community that the file does not name: 3 reactions and 3 genes.

1. Glycolate oxidase, EC 1.1.3.15
   O2 + Glycolate -> Hydrogen peroxide + Glyoxylate  (cytosol)
   Genes: VBICanLib130745_0484

2. Glyoxalate carboligase, EC 4.1.1.47
   H+ + 2 Glyoxylate -> CO2 + 2-Hydroxy-3-oxopropanoate  (cytosol)
   Genes: VBICanLib130745_0192

3. Tartronate semialdehyde reductase, EC 1.1.1, 1.1.1.60
   H+ + Nicotinamide adenine dinucleotide - reduced + 2-Hydroxy-3-oxopropanoate <-> Nicotinamide adenine dinucleotide + (R)-Glycerate  (cytosol)
   Genes: VBICanLib130745_0528

Genes: VBICanLib130745_0192, VBICanLib130745_0484, VBICanLib130745_0528

Subsystem: Glycolate metabolism